AGORA2 Salmonella enterica subsp enterica serovar Agona str 18 H 07: Flavonoid, isoflavonoid, and polyphenol metabolism
Organism: Salmonella enterica subsp enterica serovar Agona str 18 H 07
21 reactions and 20 genes.

reaction | equation | compartment | EC | gene rule | PMID
AMZMT: S-Adenosyl-L-methionine:zymosterol C-methyltransferase | S-Adenosyl-L-methionine + zymosterol <-> S-Adenosyl-L-homocysteine + Fecosterol + proton | cytosol | - | SA18_RS08035 or WP_000816247.1 | -
CARTNLMT: S-Adenosyl-L-methionine: Cycloartenol Methyltransferase | S-Adenosyl-L-methionine + Cycloartenol <-> 24-Methylenecycloartanol + S-Adenosyl-L-homocysteine + proton | cytosol | - | WP_000816247.1 or SA18_RS08035 | -
CCLYSMT: S-Adenosyl-L-methionine:cytochrome-c-L-lysine N6-methyltransferase | Protein N6,N6-dimethyl-L-lysine + S-Adenosyl-L-methionine <-> Protein N6,N6,N6-trimethyl-L-lysine + S-Adenosyl-L-homocysteine | cytosol | - | SA18_RS23430 | -
CLYSMT: S-Adenosyl-L-methionine:calmodulin-L-lysine N6-methyltransferase | S-Adenosyl-L-methionine + Calmodulin L-lysine <-> S-Adenosyl-L-homocysteine + Calmodulin N6-methyl-L-lysine + proton | cytosol | - | SA18_RS23430 | -
MDHHTMT: S-adenosyl-L-methionine:16-methoxy-2,3-dihydro-3-hydroxytabersonine N-methyltransferase | 16-Methoxy-2,3-dihydro-3-hydroxytabersonine + S-Adenosyl-L-methionine <-> S-Adenosyl-L-homocysteine + Deacetoxyvindoline + proton | cytosol | - | SA18_RS25700 or WP_000805486.1 | -
SMTHFMT: S-Adenosyl-L-methionine:5,7,4-trihydroxyflavone 4-O-methyltransferase | S-Adenosyl-L-methionine + Apigenin <-> Acacetin + S-Adenosyl-L-homocysteine + proton | cytosol | - | WP_000098879.1 or SA18_RS09930 | -
HCCOAHCLT: hydroxycinnamoyl-CoA:anthocyanidin 3,5-diglucoside 5-O-glucoside-6-O-hydroxycinnamoyltransferase | Caffeoyl-CoA + Pelargonidin 3,5-di-beta-D-glucoside <-> Coenzyme A + proton + Pelargonidin 3-glucoside 5-caffeoylglucoside | cytosol | - | SA18_RS25145 | -
HCCOAHCMLT: hydroxycinnamoyl-CoA:anthocyanidin 3,5-diglucoside 5-O-glucoside-6-O-hydroxycinnamoyltransferase | Caffeoyl-CoA + Delphinidin 3,5-diglucoside <-> Coenzyme A + Delphinidin 3-glucoside 5-caffoyl-glucoside + proton | cytosol | - | SA18_RS25145 | -
HCCOAHCT: hydroxycinnamoyl-CoA:anthocyanidin 3,5-diglucoside 5-O-glucoside-6-O-hydroxycinnamoyltransferase | 4-coumaroyl-CoA(4-) + Pelargonidin 3,5-di-beta-D-glucoside <-> Pelargonidin 3-O-beta-D-glucoside 5-O-(6-coumaroyl-beta-D-glucoside) + Coenzyme A | cytosol | - | SA18_RS25145 | -
HCLCOAHCT: hydroxycinnamoyl-CoA:anthocyanidin 3,5-diglucoside 5-O-glucoside-6-O-hydroxycinnamoyltransferase | 4-coumaroyl-CoA(4-) + Delphinidin 3,5-diglucoside <-> Delphinidin 3-O-beta-D-glucoside 5-O-(6-coumaroyl-beta-D-glucoside) + Coenzyme A | cytosol | - | SA18_RS25145 | -
HCMLCOAHCLT: hydroxycinnamoyl-CoA:anthocyanidin 3,5-diglucoside 5-O-glucoside-6-O-hydroxycinnamoyltransferase | Caffeoyl-CoA + Cyanin <-> Cyanidin 3-glucoside 5-caffeoylglucoside + Coenzyme A + proton | cytosol | - | SA18_RS25145 | -
HCMLCOAHCT: hydroxycinnamoyl-CoA:anthocyanidin 3,5-diglucoside 5-O-glucoside-6-O-hydroxycinnamoyltransferase | 4-coumaroyl-CoA(4-) + Cyanin <-> Cyanidin 3-O-beta-D-glucoside 5-O-(6-coumaroyl-beta-D-glucoside) + Coenzyme A | cytosol | - | SA18_RS25145 | -
KVTNHHL: Kievitone-hydrate hydro-lyase | Kievitone hydrate <-> Water + Kievitone | cytosol | - | SA18_RS15870 | -
MBFRLAAH: 4-Methylumbelliferyl-acetate acylhydrolase | 4-Methylumbelliferyl acetate + Water <-> Acetate + proton + Hymecromone | cytosol | - | WP_000801780.1 or SA18_RS19825 | -
MCOAMT: Malonyl-CoA:anthranilate N-malonyltransferase | anthranilate + Malonyl-CoA <-> Coenzyme A + N-Malonylanthranilate | cytosol | - | WP_001186676.1 or SA18_RS27765 | -
MNDLTOR: (R)-mandelate:NAD+ 2-oxidoreductase | Nicotinamide adenine dinucleotide + (R)-Mandelate <-> Benzoylformate + proton + Nicotinamide adenine dinucleotide - reduced | cytosol | - | WP_001289141.1 or WP_000799940.1 or SA18_RS11810 | -
QRCTNOR: quercetin:oxygen 2,3-oxidoreductase (decyclizing) | O2 + Quercetin <-> 2-Protocatechoylphloroglucinolcarboxylate + carbon monoxide | cytosol | - | WP_000639780.1 or WP_000809966.1 | -
RCTRNLOR: (R)-(+)-Citronellal:NAD+ Oxidoreductase | Water + Nicotinamide adenine dinucleotide + (R)-(+)-Citronellal <-> Citronellate + 2 proton + Nicotinamide adenine dinucleotide - reduced | cytosol | - | SA18_RS11810 or WP_000799940.1 or WP_001289141.1 | -
SCTRNLOR: (S)-(-)-Citronellal:NAD+ Oxidoreductase | Water + Nicotinamide adenine dinucleotide + (S)-3,7-Dimethyloct-6-enal <-> Citronellate + 2 proton + Nicotinamide adenine dinucleotide - reduced | cytosol | - | SA18_RS11810 or WP_000799940.1 or WP_001289141.1 | -
VXNTHNNI: violaxanthin-neoxanthin isomerase (epoxide-opening) | Violaxanthin <-> Neoxanthin | cytosol | - | SA18_RS24175 or SA18_RS27280 | -
VXTHNNXI: violaxanthin-neoxanthin isomerase (epoxide-opening) | 9-cis-Neoxanthin <-> 9-cis-Violaxanthin | cytosol | - | SA18_RS27280 or SA18_RS24175 | -